6D03 (sirno/niche_expansion_data): Phosphate and sulfur
Organism: an organism or community that the file does not name
3 reactions and 1 gene.
The model file names no subsystems; reactions are grouped by the subsystem or pathway that their identifiers have in BiGG, VMH, KEGG or MetaCyc, so a group may be only a fragment of its pathway.

1. FMN dependent monooxygenase  hexanesulfonate (FDMO3_1)
   O2 + Flavin mononucleotide reduced + Hexanesulfonate => FMN + H+ + H2O + Sulfite + Hexanal  (cytosol)

2. Sulfite reductase  NADPH2 (SULR_1), EC 1.8.1.2
   4 H+ + 3 NADPH + Sulfite => 3 H2O + Hydrogen sulfide + 3 NADP+  (cytosol)
   Genes: SEED_fig_666_1451_peg_1135

3. FMN dependent monooxygenase  taurine (FDMO4_1)
   O2 + Taurine + Flavin mononucleotide reduced => FMN + H+ + H2O + Sulfite + Aminoacetaldehyde  (cytosol)